AGORA2 Bifidobacterium breve JCM 7019: Vitamin B6 metabolism
Organism: Bifidobacterium breve JCM 7019
8 reactions and 6 genes.

reaction | equation | compartment | EC | gene rule | PMID
Erythrose 4-phosphate dehydrogenase | D-Erythrose 4-phosphate + H2O + NAD+ ⇌ 4-Phospho-D-erythronate + 2 H+ + NADH | cytosol | 1.2.1.72 | B7019_RS06695 | -
Pyridoxine biosynthesis glutamine amidotransferase | Glyceraldehyde 3-phosphate + L-glutamine + D-ribulose 5-phosphate(2-) → L-glutamate + 3 H2O + H+ + phosphate + Pyridoxal 5-phosphate | cytosol | 2.4.2.- | B7019_RS02560 or B7019_RS02555 | -
O-Phospho-4-hydroxy-L-threonine:2-oxoglutarate aminotransferase | L-glutamate + 2-Oxo-3-hydroxy-4-phosphobutanoate ⇌ 2-Oxoglutarate + O-Phospho-4-hydroxy-L-threonine | cytosol | 2.6.1.52 | B7019_RS08325 | -
4-Hydroxy-L-threonine synthase | H2O + O-Phospho-4-hydroxy-L-threonine → 4-Hydroxy-L-threonine + phosphate | cytosol | 4.2.3.1 | B7019_RS03445 | -
Pyridoxal 5-Phosphate Phosphatase | H2O + Pyridoxal 5-phosphate → phosphate + Pyridoxal | cytosol | 3.1.3.74 | - | -
Pyridoxal Kinase | ATP + Pyridoxal → ADP + H+ + Pyridoxal 5-phosphate | cytosol | 2.7.1.35 | B7019_RS04010 | -
Pyridoxamine Kinase | ATP + Pyridoxamine → ADP + H+ + Pyridoxamine 5-phosphate | cytosol | 2.7.1.35 | B7019_RS04010 | -
Pyridoxine Kinase | ATP + Pyridoxine → ADP + H+ + Pyridoxine 5-phosphate | cytosol | 2.7.1.35 | B7019_RS04010 | -

Genes: B7019_RS03445, B7019_RS06695, B7019_RS08325, B7019_RS02560, B7019_RS02555, B7019_RS04010